GCA_030296915.1 (dienerlab/2026_strain_course): formaldehyde assimilation II (assimilatory RuMP Cycle)
Organism: an organism or community that the file does not name
22 reactions and 7 genes.

1. D-Ribulose-5-phosphate 3-epimerase, EC 5.1.3.1
   D-Ribulose5-phosphate ⇌ D-Xylulose5-phosphate  (cytosol)
   Genes: AP028031_1_2420

2. ATP:Sedoheptulose 7-phosphate 1-phosphotransferase, EC 2.7.1.11
   ATP + Sedoheptulose7-phosphate → H+ + ADP + Sedoheptulose 1,7-bisphosphate  (cytosol)
   Genes: AP028031_1_251 or AP028031_1_97

3. Sedoheptulose 1,7-bisphosphate D-glyceraldehyde-3-phosphate-lyase, EC 4.1.2.13
   Sedoheptulose 1,7-bisphosphate ⇌ Glycerone-phosphate + D-Erythrose4-phosphate  (cytosol)
   Genes: AP028031_1_2074 or AP028031_1_2445 or AP028031_1_324

4. D-fructose-1,6-bisphosphate D-glyceraldehyde-3-phosphate-lyase (glycerone-phosphate-forming), EC 4.1.2.13
   D-fructose-1,6-bisphosphate ⇌ Glycerone-phosphate + Glyceraldehyde3-phosphate  (cytosol)
   Genes: AP028031_1_2074 or AP028031_1_2445 or AP028031_1_324

5. D-Fructose 1-phosphate D-glyceraldehyde-3-phosphate-lyase, EC 4.1.2.13
   D-fructose-1-phosphate ⇌ Glycerone-phosphate + D-Glyceraldehyde  (cytosol)
   Genes: AP028031_1_2074 or AP028031_1_2445 or AP028031_1_324

6. beta-D-fructose-1,6-bisphosphate D-glyceraldehyde-3-phosphate-lyase (glycerone-phosphate-forming), EC 4.1.2.13
   1,6-di-O-phosphonato-beta-D-fructofuranose ⇌ Glycerone-phosphate + Glyceraldehyde3-phosphate  (cytosol)
   Genes: AP028031_1_2074 or AP028031_1_2445 or AP028031_1_324

7. sedoheptulose-7-phosphate:D-glyceraldehyde-3-phosphate glyceronetransferase, EC 2.2.1.2
   Glyceraldehyde3-phosphate + Sedoheptulose7-phosphate ⇌ D-fructose-6-phosphate + D-Erythrose4-phosphate  (cytosol)
   Genes: AP028031_1_579

8. ATP:D-fructose-6-phosphate 1-phosphotransferase, EC 2.7.1.11
   ATP + D-fructose-6-phosphate → H+ + ADP + D-fructose-1,6-bisphosphate  (cytosol)
   Genes: AP028031_1_251 or AP028031_1_97

9. CTP:D-fructose-6-phosphate 1-phosphotransferase, EC 2.7.1.11
   CTP + D-fructose-6-phosphate → H+ + CDP + D-fructose-1,6-bisphosphate  (cytosol)
   Genes: AP028031_1_251 or AP028031_1_97

10. UTP:D-fructose-6-phosphate 1-phosphotransferase, EC 2.7.1.11
   UTP + D-fructose-6-phosphate → H+ + UDP + D-fructose-1,6-bisphosphate  (cytosol)
   Genes: AP028031_1_251 or AP028031_1_97

11. ITP:D-fructose-6-phosphate 1-phosphotransferase, EC 2.7.1.11
   ITP + D-fructose-6-phosphate → H+ + IDP + D-fructose-1,6-bisphosphate  (cytosol)
   Genes: AP028031_1_251 or AP028031_1_97

12. CTP:Sedoheptulose 7-phosphate 1-phosphotransferase, EC 2.7.1.11
   CTP + Sedoheptulose7-phosphate → H+ + CDP + Sedoheptulose 1,7-bisphosphate  (cytosol)
   Genes: AP028031_1_251 or AP028031_1_97

13. UTP:Sedoheptulose 7-phosphate 1-phosphotransferase, EC 2.7.1.11
   UTP + Sedoheptulose7-phosphate → H+ + UDP + Sedoheptulose 1,7-bisphosphate  (cytosol)
   Genes: AP028031_1_251 or AP028031_1_97

14. ITP:Sedoheptulose 7-phosphate 1-phosphotransferase, EC 2.7.1.11
   ITP + Sedoheptulose7-phosphate → H+ + IDP + Sedoheptulose 1,7-bisphosphate  (cytosol)
   Genes: AP028031_1_251 or AP028031_1_97

15. ATP:D-tagatose-6-phosphate 1-phosphotransferase, EC 2.7.1.11
   ATP + D-Tagatose 6-phosphate → H+ + ADP + D-Tagatose 1,6-biphosphate  (cytosol)
   Genes: AP028031_1_251 or AP028031_1_97

16. CTP:D-Tagatose 6-phosphate 1-phosphotransferase, EC 2.7.1.11
   CTP + D-Tagatose 6-phosphate → H+ + CDP + D-Tagatose 1,6-biphosphate  (cytosol)
   Genes: AP028031_1_251 or AP028031_1_97

17. UTP:D-Tagatose 6-phosphate 1-phosphotransferase, EC 2.7.1.11
   UTP + D-Tagatose 6-phosphate → H+ + UDP + D-Tagatose 1,6-biphosphate  (cytosol)
   Genes: AP028031_1_251 or AP028031_1_97

18. ITP:D-Tagatose 6-phosphate 1-phosphotransferase, EC 2.7.1.11
   ITP + D-Tagatose 6-phosphate → H+ + IDP + D-Tagatose 1,6-biphosphate  (cytosol)
   Genes: AP028031_1_251 or AP028031_1_97

19. CTP:D-fructose-6-phosphate 1-phosphotransferase, EC 2.7.1.11
   CTP + 6-O-phosphonato-beta-D-fructofuranose → H+ + CDP + 1,6-di-O-phosphonato-beta-D-fructofuranose  (cytosol)
   Genes: AP028031_1_251 or AP028031_1_97

20. UTP:D-fructose-6-phosphate 1-phosphotransferase, EC 2.7.1.11
   UTP + 6-O-phosphonato-beta-D-fructofuranose → H+ + UDP + 1,6-di-O-phosphonato-beta-D-fructofuranose  (cytosol)
   Genes: AP028031_1_251 or AP028031_1_97

21. ITP:D-fructose-6-phosphate 1-phosphotransferase, EC 2.7.1.11
   ITP + 6-O-phosphonato-beta-D-fructofuranose → H+ + IDP + 1,6-di-O-phosphonato-beta-D-fructofuranose  (cytosol)
   Genes: AP028031_1_251 or AP028031_1_97

22. ATP:D-fructose-6-phosphate 1-phosphotransferase, EC 2.7.1.11
   ATP + 6-O-phosphonato-beta-D-fructofuranose → H+ + ADP + 1,6-di-O-phosphonato-beta-D-fructofuranose  (cytosol)
   Genes: AP028031_1_251 or AP028031_1_97